Pathway: Nucleotide metabolism - Flavobacterium sediminilitoris
KEGG pathway fsd01232
Organism: Flavobacterium sediminilitoris (Prokaryotes > Bacteria > Bacteroidota > Flavobacterium)
Projected from a reference pathway through KEGG orthologs, so not all of it need apply to this organism.
Class: Pathway map

[Deoxyribonucleotide biosynthesis, ADP/GDP/CDP/UDP => dATP/dGTP/dCTP/dUTP (module M00053, complete in this genome)]
Step 1: ADP => dADP. dADP + Thioredoxin disulfide + H2O <=> Thioredoxin + ADP (R02017, EC 1.17.4.1). Catalysed by ribonucleoside-diphosphate reductase alpha chain: LXD69_03815; ribonucleoside-diphosphate reductase beta chain: LXD69_03820.
Step 2: dADP <=> dATP. ATP + dADP <=> ADP + dATP (R01137, EC 2.7.4.6). Catalysed by nucleoside-diphosphate kinase: LXD69_10510.
Step 3: New starting compound: GDP => dGDP. dGDP + Thioredoxin disulfide + H2O <=> GDP + Thioredoxin (R02019, EC 1.17.4.1). Catalysed by ribonucleoside-diphosphate reductase alpha chain: LXD69_03815; ribonucleoside-diphosphate reductase beta chain: LXD69_03820.
Step 4: dGDP <=> dGTP. ATP + dGDP <=> ADP + dGTP (R01857, EC 2.7.4.6). Catalysed by nucleoside-diphosphate kinase: LXD69_10510.
Step 5: New starting compound: CDP => dCDP. dCDP + Thioredoxin disulfide + H2O <=> Thioredoxin + CDP (R02024, EC 1.17.4.1). Catalysed by ribonucleoside-diphosphate reductase alpha chain: LXD69_03815; ribonucleoside-diphosphate reductase beta chain: LXD69_03820.
Step 6: dCDP <=> dCTP. ATP + dCDP <=> ADP + dCTP (R02326, EC 2.7.4.6). Catalysed by nucleoside-diphosphate kinase: LXD69_10510.
Step 7: New starting compound: UDP <=> dUDP. dUDP + Thioredoxin disulfide + H2O <=> Thioredoxin + UDP (R02018, EC 1.17.4.1). Catalysed by ribonucleoside-diphosphate reductase alpha chain: LXD69_03815; ribonucleoside-diphosphate reductase beta chain: LXD69_03820.
Step 8: dUDP <=> dUTP. ATP + dUDP <=> ADP + dUTP (R02331, EC 2.7.4.6). Catalysed by nucleoside-diphosphate kinase: LXD69_10510.

[Guanine ribonucleotide biosynthesis, IMP => GDP,GTP (module M00050, complete in this genome)]
Step 1: IMP => Xanthosine 5'-phosphate. IMP + NAD+ + H2O <=> Xanthosine 5'-phosphate + NADH + H+ (R01130, EC 1.1.1.205). Catalysed by IMP dehydrogenase: guaB (LXD69_14795).
Step 2: Xanthosine 5'-phosphate => GMP. ATP + Xanthosine 5'-phosphate + Ammonia <=> AMP + Diphosphate + GMP (R01230, EC 6.3.5.2). Catalysed by GMP synthase (glutamine-hydrolysing): guaA (LXD69_12130). Alternatively: ATP + Xanthosine 5'-phosphate + L-Glutamine + H2O <=> AMP + Diphosphate + GMP + L-Glutamate (R01231, EC 6.3.5.2). Catalysed by GMP synthase (glutamine-hydrolysing): guaA.
Step 3: GMP <=> GDP. ATP + GMP <=> ADP + GDP (R00332, EC 2.7.4.8). Catalysed by guanylate kinase: gmk (LXD69_04465).
Step 4: GDP <=> GTP. ATP + GDP <=> ADP + GTP (R00330, EC 2.7.4.6). Catalysed by nucleoside-diphosphate kinase: LXD69_10510.

[Pyrimidine ribonucleotide biosynthesis, UMP => UDP/UTP,CDP/CTP (module M00052, complete in this genome)]
Step 1: UMP <=> UDP. ATP + UMP <=> ADP + UDP (R00158, EC 2.7.4.22). Catalysed by uridylate kinase: pyrH (LXD69_06780).
Step 2: UDP <=> UTP. ATP + UDP <=> ADP + UTP (R00156, EC 2.7.4.6). Catalysed by nucleoside-diphosphate kinase: LXD69_10510.
Step 3: UTP => CTP. ATP + UTP + Ammonia <=> ADP + Orthophosphate + CTP (R00571, EC 6.3.4.2). Catalysed by CTP synthase: LXD69_12165. Alternatively: ATP + UTP + L-Glutamine + H2O <=> ADP + Orthophosphate + CTP + L-Glutamate (R00573, EC 6.3.4.2). Catalysed by CTP synthase: LXD69_12165.
Step 4: CTP <=> CDP. ATP + CDP <=> ADP + CTP (R00570, EC 2.7.4.6). Catalysed by nucleoside-diphosphate kinase: LXD69_10510.

[Adenine ribonucleotide biosynthesis, IMP => ADP,ATP (module M00049, complete in this genome)]
Step 1: IMP => N6-(1,2-Dicarboxyethyl)-AMP. GTP + IMP + L-Aspartate <=> GDP + Orthophosphate + N6-(1,2-Dicarboxyethyl)-AMP (R01135, EC 6.3.4.4). Catalysed by adenylosuccinate synthase: LXD69_04485, LXD69_12305.
Step 2: N6-(1,2-Dicarboxyethyl)-AMP => AMP. N6-(1,2-Dicarboxyethyl)-AMP <=> Fumarate + AMP (R01083, EC 4.3.2.2). Catalysed by adenylosuccinate lyase: purB (LXD69_09065).
Step 3: AMP <=> ADP. ATP + AMP <=> 2 ADP (R00127, EC 2.7.4.3). Catalysed by adenylate kinase: LXD69_01135.
Step 4: ADP <=> ATP. ATP + NDP <=> ADP + Nucleoside triphosphate (R00331, EC 2.7.4.6). Catalysed by nucleoside-diphosphate kinase: LXD69_10510.

[Pyrimidine deoxyribonucleotide biosynthesis, UDP => dTTP (module M00938, partly present)]
Step 1: UDP <=> dUDP. Reaction R02018 (LXD69_03815, LXD69_03820), as in step 7 of module M00053.
Step 2: dUDP <=> dUTP. Reaction R02331 (LXD69_10510), as in step 8 of module M00053.
Step 3: dUTP => dUMP. dUTP + H2O <=> dUMP + Diphosphate (R02100, EC 3.6.1.23). Catalysed by dUTP diphosphatase: dut (LXD69_05855).
Step 4: dUMP => dTMP. dUMP + 5,10-Methylenetetrahydrofolate <=> Dihydrofolate + dTMP (R02101, EC 2.1.1.45). Catalysed by thymidylate synthase: LXD69_08060.
Step 5: dTMP => dTDP. Reaction R02094. No gene is listed for this step.
Step 6: dTDP <=> dTTP. ATP + dTDP <=> ADP + dTTP (R02093, EC 2.7.4.6). Catalysed by nucleoside-diphosphate kinase: LXD69_10510.

[Guanine ribonucleotide degradation, GMP => Urate (module M00959, partly present)]
Step 1: GMP => Guanosine. GMP + H2O <=> Guanosine + Orthophosphate (R01227, EC 3.1.3.5). Catalysed by 5'-nucleotidase: LXD69_11085; 5'/3'-nucleotidase: surE (LXD69_07055).
Step 2: Guanosine <=> Guanine. Guanosine + Orthophosphate <=> Guanine + alpha-D-Ribose 1-phosphate (R02147, EC 2.4.2.1). Catalysed by purine-nucleoside phosphorylase: LXD69_01895, LXD69_09350.
Step 3: Guanine => Xanthine. Reaction R01676. No gene is listed for this step.
Step 4: Xanthine => Urate. Reaction R02103 or R02107. No gene is listed for this step.

[Further reactions]
IMP => Inosine. IMP + H2O <=> Inosine + Orthophosphate (R01126, EC 3.1.3.5). Catalysed by 5'-nucleotidase: LXD69_11085; 5'/3'-nucleotidase: surE.
AMP => Adenosine. AMP + H2O <=> Adenosine + Orthophosphate (R00183, EC 3.1.3.5). Catalysed by 5'-nucleotidase: LXD69_11085; 5'/3'-nucleotidase: surE.
Inosine <=> Hypoxanthine. Inosine + Orthophosphate <=> Hypoxanthine + alpha-D-Ribose 1-phosphate (R01863, EC 2.4.2.1). Catalysed by purine-nucleoside phosphorylase: LXD69_01895, LXD69_09350.
Adenine <=> AMP. AMP + Diphosphate <=> Adenine + 5-Phospho-alpha-D-ribose 1-diphosphate (R00190, EC 2.4.2.7). Catalysed by adenine phosphoribosyltransferase: LXD69_10285.
dGTP => Deoxyguanosine. dGTP + H2O <=> Deoxyguanosine + Triphosphate (R01856, EC 3.1.5.1). Catalysed by dGTPase: dgt (LXD69_03800).
dGMP => Deoxyguanosine. dGMP + H2O <=> Deoxyguanosine + Orthophosphate (R01968, EC 3.1.3.5). Catalysed by 5'-nucleotidase: LXD69_11085; 5'/3'-nucleotidase: surE.
Deoxyguanosine <=> Guanine. Deoxyguanosine + Orthophosphate <=> Guanine + 2-Deoxy-D-ribose 1-phosphate (R01969, EC 2.4.2.1). Catalysed by purine-nucleoside phosphorylase: LXD69_01895, LXD69_09350.
dGMP <=> dGDP. ATP + dGMP <=> ADP + dGDP (R02090, EC 2.7.4.8). Catalysed by guanylate kinase: gmk.
Uracil => UMP. UMP + Diphosphate <=> Uracil + 5-Phospho-alpha-D-ribose 1-diphosphate (R00966, EC 2.4.2.9). Catalysed by uracil phosphoribosyltransferase: upp (LXD69_05410); pyrimidine operon attenuation protein / uracil phosphoribosyltransferase: LXD69_10895, pyrR (LXD69_14035).
UMP => Uridine. UMP + H2O <=> Uridine + Orthophosphate (R00963, EC 3.1.3.5). Catalysed by 5'-nucleotidase: LXD69_11085; 5'/3'-nucleotidase: surE.
Uridine => UMP. ATP + Uridine <=> ADP + UMP (R00964, EC 2.7.1.48). Catalysed by uridine kinase: udk (LXD69_09550).
Uridine => UMP. GTP + Uridine <=> GDP + UMP (R00968, EC 2.7.1.48). Catalysed by uridine kinase: udk.
Uridine <=> Uracil. Uridine + Orthophosphate <=> Uracil + alpha-D-Ribose 1-phosphate (R01876, EC 2.4.2.3). Catalysed by uridine phosphorylase: LXD69_15275.
CMP => Cytidine. CMP + H2O <=> Cytidine + Orthophosphate (R00511, EC 3.1.3.5). Catalysed by 5'-nucleotidase: LXD69_11085; 5'/3'-nucleotidase: surE.
Cytidine => CMP. ATP + Cytidine <=> ADP + CMP (R00513, EC 2.7.1.48). Catalysed by uridine kinase: udk.
CMP <=> CDP. ATP + CMP <=> ADP + CDP (R00512, EC 2.7.4.25). Catalysed by CMP/dCMP kinase: cmk (LXD69_01370).
Cytidine => CMP. GTP + Cytidine <=> GDP + CMP (R00517, EC 2.7.1.48). Catalysed by uridine kinase: udk.
Cytidine => Uridine. Cytidine + H2O <=> Uridine + Ammonia (R01878, EC 3.5.4.5). Catalysed by cytidine deaminase: LXD69_01720.
dCMP => dUMP. dCMP + H2O <=> dUMP + Ammonia (R01663, EC 3.5.4.12). Catalysed by dCMP deaminase: LXD69_03850.
dUMP => Deoxyuridine. dUMP + H2O <=> Deoxyuridine + Orthophosphate (R02102, EC 3.1.3.5). Catalysed by 5'-nucleotidase: LXD69_11085; 5'/3'-nucleotidase: surE.
Deoxyuridine => dUMP. ATP + Deoxyuridine <=> ADP + dUMP (R02099, EC 2.7.1.21). Catalysed by thymidine kinase: LXD69_03950.
dCMP => Deoxycytidine. dCMP + H2O <=> Deoxycytidine + Orthophosphate (R01664, EC 3.1.3.5). Catalysed by 5'-nucleotidase: LXD69_11085; 5'/3'-nucleotidase: surE.
Deoxycytidine => dCMP. ATP + Deoxycytidine <=> ADP + dCMP (R01666, EC 2.7.1.74). Catalysed by deoxyadenosine/deoxycytidine kinase: LXD69_03695.
dCMP <=> dCDP. ATP + dCMP <=> ADP + dCDP (R01665, EC 2.7.4.25). Catalysed by CMP/dCMP kinase: cmk.
Deoxycytidine => Deoxyuridine. Deoxycytidine + H2O <=> Deoxyuridine + Ammonia (R02485, EC 3.5.4.5). Catalysed by cytidine deaminase: LXD69_01720.
dTMP => Thymidine. dTMP + H2O <=> Thymidine + Orthophosphate (R01569, EC 3.1.3.5). Catalysed by 5'-nucleotidase: LXD69_11085; 5'/3'-nucleotidase: surE.
Thymidine => dTMP. ATP + Thymidine <=> ADP + dTMP (R01567, EC 2.7.1.21). Catalysed by thymidine kinase: LXD69_03950.
dTTP => dTMP. dTTP + H2O <=> dTMP + Diphosphate (R11323, EC 3.6.1.-). Catalysed by nucleoside triphosphate pyrophosphatase: LXD69_14880.
Adenosine <=> Adenine. Adenosine + Orthophosphate <=> Adenine + alpha-D-Ribose 1-phosphate (R01561, EC 2.4.2.1). Catalysed by purine-nucleoside phosphorylase: LXD69_01895, LXD69_09350.
Xanthosine 5'-phosphate => Xanthosine. Xanthosine 5'-phosphate + H2O <=> Xanthosine + Orthophosphate (R02719, EC 3.1.3.5). Catalysed by 5'-nucleotidase: LXD69_11085; 5'/3'-nucleotidase: surE.
Xanthosine <=> Xanthine. Xanthosine + Orthophosphate <=> Xanthine + alpha-D-Ribose 1-phosphate (R02297, EC 2.4.2.1). Catalysed by purine-nucleoside phosphorylase: LXD69_01895, LXD69_09350.
UTP => UMP. UTP + H2O <=> UMP + Diphosphate (R00662, EC 3.6.1.-). Catalysed by nucleoside triphosphate pyrophosphatase: LXD69_14880.
CTP => CMP. CTP + H2O <=> CMP + Diphosphate (R00515, EC 3.6.1.-). Catalysed by nucleoside triphosphate pyrophosphatase: LXD69_14880.
XTP => Xanthosine 5'-phosphate. XTP + H2O <=> Xanthosine 5'-phosphate + Diphosphate (R02720, EC 3.6.1.66). Catalysed by XTP/dITP diphosphohydrolase: LXD69_17150.
dIDP <=> dITP. ATP + dIDP <=> ADP + dITP (R03530, EC 2.7.4.6). Catalysed by nucleoside-diphosphate kinase: LXD69_10510.
dITP => 2'-Deoxyinosine 5'-phosphate. dITP + H2O <=> 2'-Deoxyinosine 5'-phosphate + Diphosphate (R03531, EC 3.6.1.66). Catalysed by XTP/dITP diphosphohydrolase: LXD69_17150.
2'-Deoxyinosine 5'-phosphate => Deoxyinosine. 2'-Deoxyinosine 5'-phosphate + H2O <=> Deoxyinosine + Orthophosphate (R12958, EC 3.1.3.5). Catalysed by 5'-nucleotidase: LXD69_11085; 5'/3'-nucleotidase: surE.
Deoxyinosine <=> Hypoxanthine. Deoxyinosine + Orthophosphate <=> Hypoxanthine + 2-Deoxy-D-ribose 1-phosphate (R02748, EC 2.4.2.1). Catalysed by purine-nucleoside phosphorylase: LXD69_01895, LXD69_09350.
IDP <=> ITP. ATP + IDP <=> ADP + ITP (R00722, EC 2.7.4.6). Catalysed by nucleoside-diphosphate kinase: LXD69_10510.
dAMP <=> dADP. ATP + dAMP <=> ADP + dADP (R01547, EC 2.7.4.3). Catalysed by adenylate kinase: LXD69_01135.
dAMP => Deoxyadenosine. dAMP + H2O <=> Deoxyadenosine + Orthophosphate (R02088, EC 3.1.3.5). Catalysed by 5'-nucleotidase: LXD69_11085; 5'/3'-nucleotidase: surE.
Deoxyadenosine => dAMP. ATP + Deoxyadenosine <=> ADP + dAMP (R02089, EC 2.7.1.76). Catalysed by deoxyadenosine/deoxycytidine kinase: LXD69_03695.
Deoxyadenosine <=> Adenine. Deoxyadenosine + Orthophosphate <=> Adenine + 2-Deoxy-D-ribose 1-phosphate (R02557, EC 2.4.2.1). Catalysed by purine-nucleoside phosphorylase: LXD69_01895, LXD69_09350.

[Modules complete in this genome]
Adenine ribonucleotide biosynthesis, IMP => ADP,ATP (M00049)
Guanine ribonucleotide biosynthesis, IMP => GDP,GTP (M00050)
Pyrimidine ribonucleotide biosynthesis, UMP => UDP/UTP,CDP/CTP (M00052)
Deoxyribonucleotide biosynthesis, ADP/GDP/CDP/UDP => dATP/dGTP/dCTP/dUTP (M00053)
